Lysine degradation in Clostridioides difficile CF5
Subsystem of 699036.5 (emmamglass/PATHGENN), a genome-scale metabolic model of Clostridioides difficile CF5. It holds 4 reactions and 4 genes.
The model file names no subsystems; reactions are grouped by the subsystem or pathway that their identifiers have in BiGG, VMH, KEGG or MetaCyc, so a group may be only a fragment of its pathway.
Identifiers like cdf:CD630_26780 are KEGG genes, often of other species, which seem to stand in for this genome's matching genes.

reaction | equation | compartment | EC | gene rule | PMID
rxn00994_c: Butanoyl-CoA:acetoacetate CoA-transferase | Acetoacetate + Butyryl-CoA <=> Butyrate + Acetoacetyl-CoA | cytosol | 2.8.3.9 | cdf:CD630_26780 or cdc:CD196_2518 | -
rxn03204_c: 2,5-Diaminohexanoate:NAD+ oxidoreductase (deaminating) | 2,5-Diaminohexanoate + H2O + NAD <=> 2-Amino-5-oxohexanoate + NADH + NH3 + H+ | cytosol | 1.4.1.12 | cdf:CD630_04420 | -
rxn03205_c: 2,5-Diaminohexanoate:NADP+ oxidoreductase (deaminating) | H2O + NADP + 2,5-Diaminohexanoate <=> NADPH + NH3 + H+ + 2-Amino-5-oxohexanoate | cytosol | 1.4.1.12 | cdf:CD630_04420 | -
rxn00321_c: L-Lysine 2,3-aminomutase | L-Lysine <=> L-beta-Lysine | cytosol | 5.4.3.2 | tli:Tlie_1391 | -